Glutamate metabolism in an organism or community that the file does not name
Subsystem of Leaf41 (apachecolab/GEM-Generation-Pipeline), a genome-scale metabolic model of an organism or community that the file does not name. It holds 9 reactions and 10 genes.

1. L-alanine transaminase, EC 2.6.1.2
   2-Oxoglutarate + L-Alanine <=> L-Glutamate + Pyruvate  (cytosol)
   Genes: WP_056850382.1
   Rhea 19453, 19454; KEGG R00258; MetaNetX MNXR95698

2. Glutamine synthetase
   ATP + L-Glutamate + Ammonia => ADP + L-Glutamine + Phosphate  (cytosol)
   Genes: WP_056849881.1
   KEGG R00253; MetaNetX MNXR100024

3. Glutaminase, EC 1.4.1.13, 1.4.7.1, 3.5.1.2, 3.5.1.38, 4.3.3.6, 6.3.4.2, 6.3.5.2, 6.3.5.4, 6.3.5.5
   L-Glutamine + H_2O => L-Glutamate + Ammonium  (cytosol)
   Genes: WP_056848090.1 or WP_056849398.1
   Rhea 15889, 15890; KEGG R00256; MetaNetX MNXR100030

4. Glutamate Decarboxylase, EC 4.1.1.15
   L-Glutamate + H+ => 4-Aminobutanoate + CO_2  (cytosol)
   Genes: WP_056850254.1
   Rhea 17785, 17786; KEGG R00261; MetaNetX MNXR95942

5. Glutamate racemase, EC 5.1.1.3
   D-Glutamate <=> L-Glutamate  (cytosol)
   Genes: WP_056851819.1
   Rhea 12813, 12814; KEGG R00260; MetaNetX MNXR100288

6. Glutamate synthase  NADH2, EC 1.4.1.14
   2-Oxoglutarate + L-Glutamine + H+ + NADH => 2 L-Glutamate + NAD+  (cytosol)
   Genes: WP_056848813.1 or WP_056850382.1
   Rhea 13753, 13754; KEGG R00093; MetaNetX MNXR100289

7. Glutamate synthase (NADPH), EC 1.4.1.13
   2-Oxoglutarate + L-Glutamine + H+ + NADPH => 2 L-Glutamate + NADP+  (cytosol)
   Genes: WP_056848813.1 or WP_056850382.1 or (WP_056848813.1 and WP_056848814.1)
   Rhea 15501, 15502; KEGG R00114; MetaNetX MNXR100291

8. Glutaminase, EC 1.4.1.13, 1.4.7.1, 3.5.1.2, 3.5.1.38, 4.3.3.6, 6.3.4.2, 6.3.5.2, 6.3.5.4, 6.3.5.5
   L-Glutamine + H_2O => L-Glutamate + Ammonium  (periplasm)
   Genes: WP_056848501.1
   Rhea 15889, 15890; KEGG R00256; MetaNetX MNXR100030

9. Glutathione oxidoreductase, EC 1.8.1.7
   Oxidized glutathione + H+ + NADPH <=> 2 Reduced glutathione + NADP+  (cytosol)
   Genes: WP_056849249.1
   Rhea 11740, 11741; KEGG R00115; MetaNetX MNXR100098

Genes: WP_056850382.1, WP_056849881.1, WP_056850254.1, WP_056848090.1, WP_056849398.1, WP_056848501.1, WP_056851819.1, WP_056848813.1, WP_056848814.1, WP_056849249.1